One subsystem of 451.12 (emmamglass/PATHGENN), a genome-scale metabolic model of Legionella micdadei: 10 reactions and 10 genes.
The model file names no subsystems; reactions are grouped by the subsystem or pathway that their identifiers have in BiGG, VMH, KEGG or MetaCyc, so a group may be only a fragment of its pathway.
The model names genes by KEGG entries, such as tmc:LMI_0292. These are probably homologs, not this organism's own genes.

reaction | equation | compartment | EC | gene rule | PMID
1.4.3.5 (Plastidal) | Pyridoxamine phosphate + H2O + O2 => NH3 + Pyridoxal phosphate + H2O2 | cytosol | 1.4.3.5 | tmc:LMI_0292 or tmc:LMI_1617 | -
Pyridoxine:oxygen oxidoreductase (deaminating) | Pyridoxol + O2 => Pyridoxal + H2O2 | cytosol | 1.1.3.12, 1.4.3.5 | tmc:LMI_0292 or tmc:LMI_1617 | -
PYRIDOXINE-4-DEHYDROGENASE-RXN | NADP + Pyridoxol <=> NADPH + H+ + Pyridoxal | cytosol | 1.1.1.65 | bur:Bcep18194_B2855 or gma:AciX8_4547 | -
Pyridoxamine:oxygen oxidoreductase (deaminating) | PM + H2O + O2 => NH3 + H2O2 + Pyridoxal | cytosol | 1.4.3.5 | tmc:LMI_0292 or tmc:LMI_1617 | -
4-phospho-D-erythronate:NAD+ 2-oxidoreductase | 4-Phosphoerythronate + NAD <=> 2-Oxo-3-hydroxy-4-phosphobutanoate + NADH + H+ | cytosol | 1.1.1.290 | tmc:LMI_1161 | -
O-Phospho-4-hydroxy-L-threonine:2-oxoglutarate aminotransferase | 4-(Phosphonooxy)-threonine + 2-Oxoglutarate <=> L-Glutamate + 2-Oxo-3-hydroxy-4-phosphobutanoate | cytosol | 2.6.1.52 | tmc:LMI_1811 | -
NAD-dependent threonine 4-phosphate dehydrogenase | 4-(Phosphonooxy)-threonine + NAD <=> 2-Amino-3-oxo-4-phosphonooxybutyrate + NADH + H+ | cytosol | 1.1.1.262 | rhj:HZY79_12550 or tmc:LMI_2868 | -
rxn05116 | H+ + 2-Amino-3-oxo-4-phosphonooxybutyrate => 3-Amino-2-oxopropyl phosphate + CO2 | cytosol | - | rhj:HZY79_12550 or tmc:LMI_2868 | -
pyridoxine 5'-phosphate synthase | 1-deoxy-D-xylulose5-phosphate + 3-Amino-2-oxopropyl phosphate => 2 H2O + Phosphate + H+ + Pyridoxine phosphate | cytosol | 2.6.99.2 | tmc:LMI_1211 or ctt:CtCNB1_0984 | -
1.4.3.5 (Plastidal) | O2 + Pyridoxine phosphate => Pyridoxal phosphate + H2O2 | cytosol | 1.4.3.5 | tmc:LMI_0292 or tmc:LMI_1617 | -

Genes: tmc:LMI_0292, tmc:LMI_1617, tmc:LMI_1161, bur:Bcep18194_B2855, gma:AciX8_4547, rhj:HZY79_12550, tmc:LMI_2868, tmc:LMI_1211, ctt:CtCNB1_0984, tmc:LMI_1811

Subsystem: Vitamin B6 metabolism